A KEGG organism pathway
Organism: Rhodococcus sp. AH-ZY2 (Prokaryotes > Bacteria > Actinomycetota > Rhodococcus)
Projected from a reference pathway through KEGG orthologs, so not all of it need apply to this organism.

Reactions:
- 3-Cyano-L-alanine => gamma-Glutamyl-beta-cyanoalanine. 3-Cyano-L-alanine + L-Glutamate <=> gamma-Glutamyl-beta-cyanoalanine + H2O (R03970, EC 2.3.2.2). Catalysed by gamma-glutamyltranspeptidase / glutathione hydrolase: ggt (QNA09_22890).
- 3-Aminopropiononitrile => gamma-Glutamyl-beta-aminopropiononitrile. 3-Aminopropiononitrile + L-Glutamate <=> gamma-Glutamyl-beta-aminopropiononitrile + H2O (R03971, EC 2.3.2.2). Catalysed by gamma-glutamyltranspeptidase / glutathione hydrolase: ggt.
- Dhurrin => (S)-4-Hydroxymandelonitrile. Dhurrin + H2O <=> (S)-4-Hydroxymandelonitrile + beta-D-Glucose (R10035, EC 3.2.1.21). Catalysed by beta-glucosidase: QNA09_12675.
- Glycine <=> L-Serine. 5,10-Methylenetetrahydrofolate + Glycine + H2O <=> Tetrahydrofolate + L-Serine (R00945, EC 2.1.2.1). Catalysed by glycine hydroxymethyltransferase: glyA (QNA09_05375).
- Prunasin => Mandelonitrile. Prunasin + H2O <=> Mandelonitrile + D-Glucose (R02558, EC 3.2.1.21). Catalysed by beta-glucosidase: QNA09_12675.
- Amygdalin => Prunasin. Prunasin + D-Glucose <=> Amygdalin + H2O (R02985, EC 3.2.1.21). Catalysed by beta-glucosidase: QNA09_12675.
- Lotaustralin => (2R)-2-Hydroxy-2-methylbutanenitrile. Lotaustralin + H2O <=> (2R)-2-Hydroxy-2-methylbutanenitrile + beta-D-Glucose (R10039, EC 3.2.1.21). Catalysed by beta-glucosidase: QNA09_12675.
- Linamarin => Acetone cyanohydrin. Linamarin + H2O <=> Acetone cyanohydrin + beta-D-Glucose (R10040, EC 3.2.1.21). Catalysed by beta-glucosidase: QNA09_12675.

Compounds on the reference map, across all species:
Ammonia; Glycine; L-Aspartate; L-Serine; L-Phenylalanine; L-Tyrosine; L-Cysteine; L-Asparagine; L-Valine; Glutamate; L-Isoleucine; Formamide; Mandelonitrile; Prunasin; Hydrogen cyanide; Alanine; Linamarin; 3-Cyano-L-alanine; Acetone cyanohydrin; N-Hydroxy-L-tyrosine; (E)-2-Methylpropanal oxime; (S)-4-Hydroxymandelonitrile; (E)-4-Hydroxyphenylacetaldoxime; Dhurrin; 3-Aminopropiononitrile; gamma-Glutamyl-beta-cyanoalanine; alpha-Aminopropiononitrile; gamma-Amino-gamma-cyanobutanoate; gamma-Glutamyl-beta-aminopropiononitrile; Amygdalin; Lotaustralin; N,N-Dihydroxy-L-tyrosine; Phenylacetonitrile; (Z)-Phenylacetaldehyde oxime; (2R)-2-Hydroxy-2-methylbutanenitrile; (E)-2-Methylbutanal oxime; N-Hydroxy-L-phenylalanine; (E)-Phenylacetaldoxime; N,N-Dihydroxy-L-phenylalanine; N-Hydroxy-L-isoleucine; N,N-Dihydroxy-L-isoleucine; (Z)-2-Methylbutanal oxime; N-Hydroxy-L-valine; N,N-Dihydroxy-L-valine; (Z)-2-Methylpropanal oxime

Name of this pathway: Cyanoamino acid metabolism - Rhodococcus sp. AH-ZY2
KEGG pathway rhoy00460
Class: Metabolism > Metabolism of other amino acids

Related pathways:
- Alanine, aspartate and glutamate metabolism; Glycine, serine and threonine metabolism; Cysteine and methionine metabolism; Valine, leucine and isoleucine biosynthesis; Tyrosine metabolism; Phenylalanine metabolism; beta-Alanine metabolism; Selenocompound metabolism; D-Amino acid metabolism; Glutathione metabolism; Nitrogen metabolism
